One subsystem of AGORA2 Enterococcus faecium EnGen0318, a genome-scale metabolic model of Enterococcus faecium EnGen0318, version 2.01: 159 reactions and 200 genes.

- 1,2-Diacyl-sn-glycerol (dioctadecanoyl, n-C18:0) [extracellular space] => 1,2-Diacyl-sn-glycerol (dioctadecanoyl, n-C18:0) [cytosol]. 1,2 diacylglycerol transport (extracellular to cytoplasm, n-C18:0), no gene assigned.
- 1,5-Diaminopentane [cytosol] => 1,5-Diaminopentane [extracellular space]. 1,5-Diaminopentane (cadaverine) export, no gene assigned.
- 2-Oxobutanoate [extracellular space] + H+ [extracellular space] <=> 2-Oxobutanoate [cytosol] + H+ [cytosol]. 2-Oxobutanoate transport via proton symport, reversible, no gene assigned.
- Acetaldehyde [extracellular space] <=> Acetaldehyde [cytosol]. Acetaldehyde Reversible Transport, no gene assigned.
- N-acetyl-D-glucosamine [extracellular space] + H+ [extracellular space] => N-acetyl-D-glucosamine [cytosol] + H+ [cytosol]. N-acetylglucosamine transport via proton symport irreversible, no gene assigned.
- N-acetyl-D-glucosamine [extracellular space] + Phosphoenolpyruvate [cytosol] => N-acetyl-D-glucosamine 6-phosphate(2-) [cytosol] + Pyruvate [cytosol]. N-Acetyl-D-glucosamine transport via PEP:Pyr PTS (EC 2.7.1.69), encoded by unknown gene and (UKI_RS06875 or UKI_RS18750 or UKI_RS12935) and (UKI_RS18750 or UKI_RS06875 or UKI_RS12935) and UKI_RS11875.
- (R)-Acetoin [extracellular space] <=> (R)-Acetoin [cytosol]. R acetoin diffusion, no gene assigned.
- Acetate [extracellular space] <=> Acetate [cytosol]. acetate transporter, no gene assigned.
- Adenosine [extracellular space] + H+ [extracellular space] <=> Adenosine [cytosol] + H+ [cytosol]. Adenosine Transport Cnt3, no gene assigned.
- Adenosylcobalamin [extracellular space] + ATP [cytosol] + H2O [cytosol] => Adenosylcobalamin [cytosol] + ADP [cytosol] + H+ [cytosol] + phosphate [cytosol]. Adenosylcobalamin transport via ABC system, encoded by 1158648.3.1996_58.peg.
- L-alanyl-L-aspartate [extracellular space] + ATP [cytosol] + H2O [cytosol] => ADP [cytosol] + L-alanyl-L-aspartate [cytosol] + H+ [cytosol] + phosphate [cytosol]. L-alanyl-L-aspartate transport via ABC system, encoded by (UKI_RS09260 or UKI_RS04510) or (UKI_RS04520 or UKI_RS09250) or (UKI_RS04505 or UKI_RS09255) or (UKI_RS04525 or UKI_RS09235).
- L-alanyl-L-glutamine [extracellular space] + ATP [cytosol] + H2O [cytosol] => ADP [cytosol] + L-alanyl-L-glutamine [cytosol] + H+ [cytosol] + phosphate [cytosol]. L-alanyl-L-glutamine transport via ABC system, encoded by (UKI_RS09260 or UKI_RS04510) or (UKI_RS09250 or UKI_RS04520) or (UKI_RS09255 or UKI_RS04505) or (UKI_RS09235 or UKI_RS04525).
- L-alanyl-L-glutamate [extracellular space] + ATP [cytosol] + H2O [cytosol] => ADP [cytosol] + L-alanyl-L-glutamate [cytosol] + H+ [cytosol] + phosphate [cytosol]. L-alanyl-L-glutamate transport via ABC system, encoded by (UKI_RS04510 or UKI_RS09260) or (UKI_RS09250 or UKI_RS04520) or (UKI_RS04505 or UKI_RS09255) or (UKI_RS04525 or UKI_RS09235).
- L-alanylglycine [extracellular space] + ATP [cytosol] + H2O [cytosol] => ADP [cytosol] + L-alanylglycine [cytosol] + H+ [cytosol] + phosphate [cytosol]. L-alanylglycine transport via ABC system, encoded by (UKI_RS04510 or UKI_RS09260) or (UKI_RS04520 or UKI_RS09250) or (UKI_RS09255 or UKI_RS04505) or (UKI_RS09235 or UKI_RS04525).
- L-alanyl-L-histidine [extracellular space] + ATP [cytosol] + H2O [cytosol] => ADP [cytosol] + L-alanyl-L-histidine [cytosol] + H+ [cytosol] + phosphate [cytosol]. L-alanyl-L-histidine transport via ABC system, encoded by (UKI_RS09260 or UKI_RS04510) or (UKI_RS09250 or UKI_RS04520) or (UKI_RS09255 or UKI_RS04505) or (UKI_RS09235 or UKI_RS04525).
- L-alanyl-L-leucine [extracellular space] + ATP [cytosol] + H2O [cytosol] => ADP [cytosol] + L-alanyl-L-leucine [cytosol] + H+ [cytosol] + phosphate [cytosol]. L-alanyl-L-leucine transport via ABC system, encoded by (UKI_RS09260 or UKI_RS04510) or (UKI_RS04520 or UKI_RS09250) or (UKI_RS09255 or UKI_RS04505) or (UKI_RS04525 or UKI_RS09235).
- L-alanine [extracellular space] <=> L-alanine [cytosol]. Transport of Alanine via Pat4, encoded by 1158648.3.174.peg or 1158648.3.671.peg or 1158648.3.1404.peg.
- L-alanyl-L-threonine [extracellular space] + ATP [cytosol] + H2O [cytosol] => ADP [cytosol] + L-alanyl-L-threonine [cytosol] + H+ [cytosol] + phosphate [cytosol]. L-alanyl-L-threonine transport via ABC system, encoded by (UKI_RS04510 or UKI_RS09260) or (UKI_RS09250 or UKI_RS04520) or (UKI_RS09255 or UKI_RS04505) or (UKI_RS04525 or UKI_RS09235).
- Arbutin [extracellular space] + Phosphoenolpyruvate [cytosol] => Arbutin 6-phosphate [cytosol] + Pyruvate [cytosol]. arbutin transport via PEP:Pyr PTS, encoded by (UKI_RS05395 or UKI_RS12485 or UKI_RS10225 or UKI_RS10350 or UKI_RS14145) and (UKI_RS05395 or UKI_RS12485 or UKI_RS14145 or UKI_RS10225 or UKI_RS10350) and UKI_RS11875 and unknown gene and (UKI_RS14145 or UKI_RS10350 or UKI_RS10225 or UKI_RS12485 or UKI_RS05395).
- L-arabinose [extracellular space] + ATP [cytosol] + H2O [cytosol] => ADP [cytosol] + L-arabinose [cytosol] + H+ [cytosol] + phosphate [cytosol]. L-arabinose transport via ABC system (EC 3.6.3.17), encoded by (UKI_RS14880 and UKI_RS14870 and UKI_RS14875) or UKI_RS09310 or UKI_RS17830 or UKI_RS17825 or UKI_RS17820.
- L-arabinose [extracellular space] + H+ [extracellular space] <=> L-arabinose [cytosol] + H+ [cytosol]. L-arabinose transport via proton symport, encoded by UKI_RS08940.
- L-arginine [extracellular space] + H+ [extracellular space] => L-arginine [cytosol] + H+ [cytosol]. L arginine transport in via proton symport, no gene assigned.
- L-arginine [extracellular space] + Ornithine [cytosol] <=> L-arginine [cytosol] + Ornithine [extracellular space]. Y+Lat2 Utilized Transport, encoded by 1158648.3.2313.peg or 1158648.3.588.peg or 1158648.3.681.peg.
- Arsenobetaine [extracellular space] + ATP [cytosol] + H2O [cytosol] => ADP [cytosol] + Arsenobetaine [cytosol] + H+ [cytosol] + phosphate [cytosol]. arsenobetaine transport in via ABC system, encoded by UKI_RS08730 and UKI_RS08725 and UKI_RS08730.
- ATP [cytosol] + Biotin [extracellular space] + H2O [cytosol] => ADP [cytosol] + Biotin [cytosol] + H+ [cytosol] + phosphate [cytosol]. Biotin transport via ABC system, encoded by 1158648.3.149_16.peg.
- calcium(2+) [extracellular space] + H+ [cytosol] => calcium(2+) [cytosol] + H+ [extracellular space]. Calcium transport via proton antiport, irreversible, no gene assigned.
- ATP [cytosol] + Cadmium [cytosol] + H2O [cytosol] => ADP [cytosol] + Cadmium [extracellular space] + H+ [cytosol] + phosphate [cytosol]. cadmium transport out via ABC system (EC 3.6.3.3, 3.6.3.46), encoded by UKI_RS05070 or UKI_RS12015 or UKI_RS05065 or UKI_RS17675 or UKI_RS05095.
- Cadmium [cytosol] + H+ [extracellular space] + potassium [extracellular space] <=> Cadmium [extracellular space] + H+ [cytosol] + potassium [cytosol]. cadmium transport out via antiport, reversible, encoded by UKI_RS11780.
- potassium [extracellular space] <=> potassium [cytosol]. potassium transport via uniport reversible (facilitated diffusion), no gene assigned.
- H+ [extracellular space] + potassium [cytosol] => H+ [cytosol] + potassium [extracellular space]. potassium proton antiporter irreversible, encoded by (UKI_RS05870 or UKI_RS09090) or UKI_RS11755.
- H+ [extracellular space] + potassium [extracellular space] + Zinc [cytosol] <=> H+ [cytosol] + potassium [cytosol] + Zinc [extracellular space]. Zinc transport out via antiport, encoded by UKI_RS11780.
- ATP [cytosol] + H2O [cytosol] + Zinc [extracellular space] => ADP [cytosol] + H+ [cytosol] + phosphate [cytosol] + Zinc [cytosol]. zinc transport via ABC system (EC 3.6.3.5), encoded by UKI_RS13145 and UKI_RS13150 and UKI_RS13140.
- cellobiose [extracellular space] + Phosphoenolpyruvate [cytosol] => 6-Phospho-beta-D-glucosyl-(1,4)-D-glucose [cytosol] + Pyruvate [cytosol]. cellobiose transport via PEPPyr PTS, encoded by ((UKI_RS06915 or UKI_RS18735 or UKI_RS08845 or UKI_RS13915 or UKI_RS14845 or UKI_RS11270 or UKI_RS18605) and (UKI_RS14835 or UKI_RS11265 or UKI_RS13930)) or (UKI_RS05610 or UKI_RS13925 or UKI_RS11260 or UKI_RS14825).
- ATP [cytosol] + L-cysteinylglycine [extracellular space] + H2O [cytosol] => ADP [cytosol] + L-cysteinylglycine [cytosol] + H+ [cytosol] + phosphate [cytosol]. L-cysteinylglycine transport via ABC system, encoded by (UKI_RS09260 or UKI_RS04510) or (UKI_RS09250 or UKI_RS04520) or (UKI_RS09255 or UKI_RS04505) or (UKI_RS09235 or UKI_RS04525).
- ATP [cytosol] + Choline [extracellular space] + H2O [cytosol] => ADP [cytosol] + Choline [cytosol] + H+ [cytosol] + phosphate [cytosol]. choline transport via ABC system, encoded by UKI_RS04970 and UKI_RS04985 and UKI_RS04975 and UKI_RS04980.
- Choline [extracellular space] + H+ [extracellular space] <=> Choline [cytosol] + H+ [cytosol]. choline transport via proton symport, reversible, encoded by UKI_RS09100.
- ATP [cytosol] + Choline sulfate [extracellular space] + H2O [cytosol] => ADP [cytosol] + Choline sulfate [cytosol] + H+ [cytosol] + phosphate [cytosol]. Choline ABC transport, encoded by UKI_RS04985 and UKI_RS04970 and UKI_RS04975 and UKI_RS04980.
- CO2 [extracellular space] <=> CO2 [cytosol]. CO2 Transporter via Diffusion, no gene assigned.
- Co2+ [cytosol] <=> Co2+ [extracellular space]. cobalt transport in/out via permease (no H+), encoded by UKI_RS11140.
- ATP [cytosol] + L-Carnitine [extracellular space] + H2O [cytosol] => ADP [cytosol] + L-Carnitine [cytosol] + H+ [cytosol] + phosphate [cytosol]. L-carnitine transport via ABC system, encoded by UKI_RS04980 and UKI_RS04985 and UKI_RS04970 and UKI_RS04975.
- ATP [cytosol] + crotonobetaine [extracellular space] + H2O [cytosol] => ADP [cytosol] + crotonobetaine [cytosol] + H+ [cytosol] + phosphate [cytosol]. Crotono-betaine ABC transport, encoded by UKI_RS08730 and UKI_RS08730 and UKI_RS08725.
- D-alanine [extracellular space] + H+ [extracellular space] <=> D-alanine [cytosol] + H+ [cytosol]. D-Alanine Transport via Proton Symport, encoded by (UKI_RS04765 or UKI_RS13990) or (unknown gene and (UKI_RS04765 or UKI_RS13990)).
- ATP [cytosol] + Gemcitabine [extracellular space] + H2O [cytosol] => ADP [cytosol] + Gemcitabine [cytosol] + H+ [cytosol] + phosphate [cytosol]. Gemcitabine (2,2-difluorodeoxycytidine) Purine nucleoside ABC transporter, no gene assigned.
- 2,2-Difluorodeoxyuridine [cytosol] => 2,2-Difluorodeoxyuridine [extracellular space]. 2,2-Difluorodeoxyuridine export, no gene assigned.
- L-dopa [extracellular space] + Dopamine [cytosol] <=> L-dopa [cytosol] + Dopamine [extracellular space]. L-Dopa/Dopamine antiport, encoded by 1158648.3.1403.peg or 1158648.3.1471.peg.
- L-dopa [extracellular space] + Dopamine [cytosol] + H+ [cytosol] + Sodium [extracellular space] <=> L-dopa [cytosol] + Dopamine [extracellular space] + H+ [extracellular space] + Sodium [cytosol]. L-Dopa/Dopamine antiport via Na+ and proton, encoded by 1158648.3.1472.peg.
- ATP [cytosol] + 2-deoxy-D-ribose [extracellular space] + H2O [cytosol] => ADP [cytosol] + 2-deoxy-D-ribose [cytosol] + H+ [cytosol] + phosphate [cytosol]. Deoxyribose transport via ABC system, encoded by unknown genes and UKI_RS14495 and unknown gene.
- H+ [extracellular space] + D-serine [extracellular space] <=> H+ [cytosol] + D-serine [cytosol]. d_Serine transport via proton symport, encoded by UKI_RS13990 or UKI_RS04765.
- H+ [extracellular space] + D-lactate [extracellular space] <=> H+ [cytosol] + D-lactate [cytosol]. D-Lactate Transport via Proton Symport, no gene assigned.
- Ethanol [extracellular space] + H+ [extracellular space] <=> Ethanol [cytosol] + H+ [cytosol]. ethanol reversible transport via proton symport, no gene assigned.
- ATP [cytosol] + Fe2+ [extracellular space] + H2O [cytosol] => ADP [cytosol] + Fe2+ [cytosol] + H+ [cytosol] + phosphate [cytosol]. iron (II) transport via ABC system, encoded by UKI_RS08710 or feoB.
- ATP [cytosol] + Fe3+ [extracellular space] + H2O [cytosol] => ADP [cytosol] + Fe3+ [cytosol] + H+ [cytosol] + phosphate [cytosol]. iron (III) transport via ABC system (EC 3.6.3.30), no gene assigned.
- ATP [cytosol] + Ferrichrome [extracellular space] + H2O [cytosol] => ADP [cytosol] + Ferrichrome [cytosol] + H+ [cytosol] + phosphate [cytosol]. Ferrichrome transport via ABC module, encoded by UKI_RS04585 and UKI_RS04580 and UKI_RS04570.
- Formate [extracellular space] + H+ [extracellular space] <=> Formate [cytosol] + H+ [cytosol]. formate transport in via proton symport, encoded by UKI_RS04660.
- D-Fructose [extracellular space] + Phosphoenolpyruvate [cytosol] => D-Fructose 1-phosphate [cytosol] + Pyruvate [cytosol]. D-fructose transport via PEP:Pyr PTS, encoded by UKI_RS11875 and (UKI_RS15950 or UKI_RS10835) and (UKI_RS10835 or UKI_RS15950) and unknown gene and (UKI_RS10830 or UKI_RS10835 or UKI_RS15950).
- D-Fructose [extracellular space] <=> D-Fructose [cytosol]. Transport of D-Fructose via Uniport, no gene assigned.
- galactitol [extracellular space] + Phosphoenolpyruvate [cytosol] => Galactitol 1-phosphate [cytosol] + Pyruvate [cytosol]. Galactitol transport via PEP:Pyr PTS, encoded by (UKI_RS13710 or UKI_RS06760 or UKI_RS18640) and UKI_RS11875 and (UKI_RS13705 or UKI_RS06750) and (UKI_RS13715 or UKI_RS18635 or UKI_RS06755) and unknown gene.
- ATP [cytosol] + D-Galactose [extracellular space] + H2O [cytosol] => ADP [cytosol] + D-Galactose [cytosol] + H+ [cytosol] + phosphate [cytosol]. D-galactose transport via ABC system (EC 3.6.3.17), no gene assigned.
- D-Galactose [extracellular space] <=> D-Galactose [cytosol]. Galactose Transport (Uniport), no gene assigned.
- D-Galactose [extracellular space] + 2 H+ [extracellular space] => D-Galactose [cytosol] + 2 H+ [cytosol]. D-Galactose Transport via Proton Symport, encoded by UKI_RS08940.
- D-Glucosamine [extracellular space] + Phosphoenolpyruvate [cytosol] => D-Glucosamine 6-phosphate [cytosol] + Pyruvate [cytosol]. D-glucosamine transport via PEP:Pyr PTS, encoded by UKI_RS11875 and unknown gene.
- ATP [cytosol] + gamma-butyrobetaine [extracellular space] + H2O [cytosol] => ADP [cytosol] + gamma-butyrobetaine [cytosol] + H+ [cytosol] + phosphate [cytosol]. gbbtn[c] ABC transport, encoded by UKI_RS08730 and UKI_RS08725 and UKI_RS08730.
- ATP [cytosol] + D-glucose [extracellular space] + H2O [cytosol] => ADP [cytosol] + D-glucose [cytosol] + H+ [cytosol] + phosphate [cytosol]. D-glucose transport via ABC system (EC 3.6.3.17), encoded by (UKI_RS14875 and UKI_RS14870 and UKI_RS14880) or UKI_RS09310.
- D-glucose [extracellular space] + Phosphoenolpyruvate [cytosol] => D-Glucose 6-phosphate [cytosol] + Pyruvate [cytosol]. D-glucose transport via PEP:Pyr PTS, encoded by (unknown gene and UKI_RS11875 and unknown genes or ((UKI_RS14340 or UKI_RS12495) and (UKI_RS12495 or UKI_RS14340)).
- ATP [cytosol] + L-glutamine [extracellular space] + H2O [cytosol] => ADP [cytosol] + L-glutamine [cytosol] + H+ [cytosol] + phosphate [cytosol]. L-glutamine transport via ABC system (EC 3.6.3.21), encoded by unknown gene and UKI_RS17505 and unknown gene.
- 4-Aminobutanoate [cytosol] + L-glutamate [extracellular space] <=> 4-Aminobutanoate [extracellular space] + L-glutamate [cytosol]. 4-aminobutyrate/glutamate antiport, encoded by UKI_RS16600 or UKI_RS16640.
- ATP [cytosol] + Glycyl-L-asparagine [extracellular space] + H2O [cytosol] => ADP [cytosol] + Glycyl-L-asparagine [cytosol] + H+ [cytosol] + phosphate [cytosol]. Glycyl-L-asparagine transport via ABC system, encoded by (UKI_RS04510 or UKI_RS09260) or (UKI_RS09250 or UKI_RS04520) or (UKI_RS09255 or UKI_RS04505) or (UKI_RS09235 or UKI_RS04525).
- ATP [cytosol] + Glycyl-L-aspartate [extracellular space] + H2O [cytosol] => ADP [cytosol] + Glycyl-L-aspartate [cytosol] + H+ [cytosol] + phosphate [cytosol]. Glycyl-L-aspartate transport via ABC system, encoded by (UKI_RS04510 or UKI_RS09260) or (UKI_RS09250 or UKI_RS04520) or (UKI_RS04505 or UKI_RS09255) or (UKI_RS04525 or UKI_RS09235).
- ATP [cytosol] + glycine betaine [extracellular space] + H2O [cytosol] => ADP [cytosol] + glycine betaine [cytosol] + H+ [cytosol] + phosphate [cytosol]. Glycine betaine transport via ABC system, encoded by (UKI_RS08730 and UKI_RS08730 and UKI_RS08725) or UKI_RS18120 or UKI_RS18125 or UKI_RS08725.
- ATP [cytosol] + Gly-Cys [extracellular space] + H2O [cytosol] => ADP [cytosol] + Gly-Cys [cytosol] + H+ [cytosol] + phosphate [cytosol]. Gly-Cys ABC transporter, encoded by (UKI_RS04510 or UKI_RS09260) or (UKI_RS09250 or UKI_RS04520) or (UKI_RS09255 or UKI_RS04505) or (UKI_RS09235 or UKI_RS04525).
- Glycerol [cytosol] <=> Glycerol [extracellular space]. Glycerol Transport via Channel, encoded by UKI_RS14190 or UKI_RS04615.
- ATP [cytosol] + Glycyl-L-glutamine [extracellular space] + H2O [cytosol] => ADP [cytosol] + Glycyl-L-glutamine [cytosol] + H+ [cytosol] + phosphate [cytosol]. Glycyl-L-glutamine transport via ABC system, encoded by (UKI_RS09260 or UKI_RS04510) or (UKI_RS09250 or UKI_RS04520) or (UKI_RS04505 or UKI_RS09255) or (UKI_RS04525 or UKI_RS09235).
- ATP [cytosol] + Glycyl-L-glutamate [extracellular space] + H2O [cytosol] => ADP [cytosol] + Glycyl-L-glutamate [cytosol] + H+ [cytosol] + phosphate [cytosol]. Glycyl-L-glutamate transport via ABC system, encoded by (UKI_RS04510 or UKI_RS09260) or (UKI_RS04520 or UKI_RS09250) or (UKI_RS09255 or UKI_RS04505) or (UKI_RS04525 or UKI_RS09235).
- Glycylleucine [extracellular space] + H+ [extracellular space] => Glycylleucine [cytosol] + H+ [cytosol]. Transport of Glycylleucine by the Apical Pept1 Amino Acid Transporters, encoded by (UKI_RS04510 or UKI_RS09260) or (UKI_RS04520 or UKI_RS09250) or (UKI_RS09255 or UKI_RS04505) or (UKI_RS09235 or UKI_RS04525).
- ATP [cytosol] + Glycyl-L-methionine [extracellular space] + H2O [cytosol] => ADP [cytosol] + Glycyl-L-methionine [cytosol] + H+ [cytosol] + phosphate [cytosol]. Glycyl-L-methionine transport via ABC system, encoded by (UKI_RS04510 or UKI_RS09260) or (UKI_RS04520 or UKI_RS09250) or (UKI_RS09255 or UKI_RS04505) or (UKI_RS04525 or UKI_RS09235).
- ATP [cytosol] + Glycylphenylalanine [extracellular space] + H2O [cytosol] => ADP [cytosol] + Glycylphenylalanine [cytosol] + H+ [cytosol] + phosphate [cytosol]. Glycyl-L-phenylalanine transport via ABC system, encoded by (UKI_RS09260 or UKI_RS04510) or (UKI_RS09250 or UKI_RS04520) or (UKI_RS09255 or UKI_RS04505) or (UKI_RS09235 or UKI_RS04525).
- ATP [cytosol] + Glycylproline [extracellular space] + H2O [cytosol] => ADP [cytosol] + Glycylproline [cytosol] + H+ [cytosol] + phosphate [cytosol]. Glycyl-L-proline transport via ABC system, encoded by (UKI_RS09260 or UKI_RS04510) or (UKI_RS04520 or UKI_RS09250) or (UKI_RS04505 or UKI_RS09255) or (UKI_RS04525 or UKI_RS09235).
- ATP [cytosol] + Glycyl-L-tyrosine [extracellular space] + H2O [cytosol] => ADP [cytosol] + Glycyl-L-tyrosine [cytosol] + H+ [cytosol] + phosphate [cytosol]. Glycyl-L-tyrosine transport via ABC system, encoded by (UKI_RS09260 or UKI_RS04510) or (UKI_RS09250 or UKI_RS04520) or (UKI_RS09255 or UKI_RS04505) or (UKI_RS09235 or UKI_RS04525).
- Glycine [extracellular space] + H+ [extracellular space] <=> Glycine [cytosol] + H+ [cytosol]. Glycine Reversible Transport via Proton Symport, encoded by 1158648.3.1404_7.peg or 1158648.3.174_7.peg or 1158648.3.671_7.peg.
- H2O [extracellular space] <=> H2O [cytosol]. H2O Transport via Diffusion, no gene assigned.
- ATP [cytosol] + H2O [cytosol] + Protoheme [extracellular space] => ADP [cytosol] + H+ [cytosol] + Protoheme [cytosol] + phosphate [cytosol]. Heme transport via ABC system (EC 3.6.3.41), no gene assigned.
- ATP [cytosol] + H2O [cytosol] + Hg2+ [cytosol] => ADP [cytosol] + H+ [cytosol] + Hg2+ [extracellular space] + phosphate [cytosol]. Mercury (Hg+2) ABC transporter, encoded by UKI_RS05065 or UKI_RS05095 or UKI_RS17675 or UKI_RS05070 or UKI_RS12015.
- L-histidine [cytosol] <=> L-histidine [extracellular space]. Transport of L-Histidine by Y+ Transporter, encoded by 1158648.3.530_16.peg.
- 4-Amino-5-hydroxymethyl-2-methylpyrimidine [extracellular space] + ATP [cytosol] + H2O [cytosol] => 4-Amino-5-hydroxymethyl-2-methylpyrimidine [cytosol] + ADP [cytosol] + H+ [cytosol] + phosphate [cytosol]. Hydroxymethylpyrimidine transport via ABC, encoded by 1158648.3.2007.peg.
- Hypoxanthine [extracellular space] <=> Hypoxanthine [cytosol]. Hypoxanthine Transport, encoded by UKI_RS14125 or UKI_RS12045.
- H+ [extracellular space] + L-isoleucine [extracellular space] <=> H+ [cytosol] + L-isoleucine [cytosol]. L-isoleucine reversible transport via proton symport, encoded by UKI_RS05340 or UKI_RS04755.
- L-isoleucine [extracellular space] + Sodium [extracellular space] => L-isoleucine [cytosol] + Sodium [cytosol]. Transport of L-Isoleucine  via Sodium Symport, encoded by 1158648.3.172_27.peg.
- H+ [extracellular space] + Lactulose [extracellular space] <=> H+ [cytosol] + Lactulose [cytosol]. Lactulose transport via proton symport, no gene assigned.
- Lactose [extracellular space] + Phosphoenolpyruvate [cytosol] => Lactose 6-phosphate [cytosol] + Pyruvate [cytosol]. Lactose transport via PEP:Pyr PTS (EC 2.8.3.1), encoded by UKI_RS04170 or UKI_RS04165 or UKI_RS04170.
- ATP [cytosol] + H2O [cytosol] + Lactose [extracellular space] => ADP [cytosol] + H+ [cytosol] + Lactose [cytosol] + phosphate [cytosol]. lactose transport via ABC system (import), encoded by unknown gene and UKI_RS09940 and unknown gene.
- H+ [extracellular space] + L-leucine [extracellular space] <=> H+ [cytosol] + L-leucine [cytosol]. L-leucine reversible transport via proton symport, encoded by UKI_RS04755 or UKI_RS05340.
- L-leucine [extracellular space] + Sodium [extracellular space] => L-leucine [cytosol] + Sodium [cytosol]. Transport of L-Leucine via Sodium Symport, encoded by 1158648.3.172_27.peg.
- H+ [extracellular space] + L-lysine [extracellular space] <=> H+ [cytosol] + L-lysine [cytosol]. L-lysine reversible transport via proton symport, encoded by 1158648.3.175_25.peg or 1158648.3.176_23_24.peg or 1158648.3.176_23_24.peg.
- H+ [extracellular space] + L-lactate [extracellular space] <=> H+ [cytosol] + L-lactate [cytosol]. L-Lactate Reversible Transport via Proton Symport, no gene assigned.
- ATP [cytosol] + H2O [cytosol] + Maltohexaose [extracellular space] => ADP [cytosol] + H+ [cytosol] + Maltohexaose [cytosol] + phosphate [cytosol]. maltohexaose transport via ABC system, encoded by UKI_RS16785 or (UKI_RS08915 or UKI_RS16790) or UKI_RS16780.
- ATP [cytosol] + H2O [cytosol] + maltotriose [extracellular space] => ADP [cytosol] + H+ [cytosol] + maltotriose [cytosol] + phosphate [cytosol]. Maltotriose transport via ABC system (EC 3.6.3), encoded by UKI_RS16780 and unknown gene and UKI_RS16785 and (UKI_RS16790 or UKI_RS08915).
- ATP [cytosol] + H2O [cytosol] + Maltose [extracellular space] => ADP [cytosol] + H+ [cytosol] + Maltose [cytosol] + phosphate [cytosol]. maltose transport via ABC system (EC 3.6.3.19), encoded by (UKI_RS14870 and UKI_RS14880 and UKI_RS14875) or UKI_RS09310 or (UKI_RS09940 and unknown genes or (UKI_RS16785 and (UKI_RS08915 or UKI_RS16790) and UKI_RS16780).
- Maltose [extracellular space] + Phosphoenolpyruvate [cytosol] => Maltose 6-phosphate [cytosol] + Pyruvate [cytosol]. maltose transport via PEP:Pyr PTS, encoded by (UKI_RS14340 or UKI_RS12495) and UKI_RS11875 and (UKI_RS12495 or UKI_RS14340) and unknown gene.
- ATP [cytosol] + H2O [cytosol] + mannotriose (beta-1,4) [extracellular space] => ADP [cytosol] + H+ [cytosol] + mannotriose (beta-1,4) [cytosol] + phosphate [cytosol]. mannotriose transport via ABC transporter, no gene assigned.
- ATP [cytosol] + H2O [cytosol] + D-Mannose [extracellular space] => ADP [cytosol] + H+ [cytosol] + D-Mannose [cytosol] + phosphate [cytosol]. mannose transport via ABC transporter, no gene assigned.
- D-Mannose [extracellular space] + Phosphoenolpyruvate [cytosol] => D-Mannose 6-phosphate [cytosol] + Pyruvate [cytosol]. D-mannose transport via PEP:Pyr PTS, encoded by (UKI_RS10735 or UKI_RS12530 or UKI_RS11065 or UKI_RS09360) or ((UKI_RS09350 or UKI_RS12520 or UKI_RS10725 or UKI_RS11055 or UKI_RS11050) and unknown gene and (UKI_RS11055 or UKI_RS12515 or UKI_RS09345) and UKI_RS11875 and (UKI_RS10730 or UKI_RS09355 or UKI_RS11060 or UKI_RS12525)).
- ATP [cytosol] + H2O [cytosol] + L-methionyl-L-alanine [extracellular space] => ADP [cytosol] + H+ [cytosol] + L-methionyl-L-alanine [cytosol] + phosphate [cytosol]. L-methionyl-L-alanine transport via ABC system, encoded by (UKI_RS09260 or UKI_RS04510) or (UKI_RS04520 or UKI_RS09250) or (UKI_RS09255 or UKI_RS04505) or (UKI_RS04525 or UKI_RS09235).
- ATP [cytosol] + H2O [cytosol] + D-Methionine [extracellular space] => ADP [cytosol] + H+ [cytosol] + D-Methionine [cytosol] + phosphate [cytosol]. D-methionine transport via ABC system, encoded by (UKI_RS10155 or UKI_RS10445 or E6A31_RS02755 or E6A31_RS02460) and unknown gene and (UKI_RS10440 or UKI_RS10150).
- ATP [cytosol] + H2O [cytosol] + L-Methionine Sulfoxide [extracellular space] => ADP [cytosol] + H+ [cytosol] + L-Methionine Sulfoxide [cytosol] + phosphate [cytosol]. L-methionine S-oxide transport via ABC system, encoded by (UKI_RS10445 or UKI_RS10155 or E6A31_RS02755 or E6A31_RS02460) and (UKI_RS10440 or UKI_RS10150) and unknown gene.
- ATP [cytosol] + H2O [cytosol] + L-methionine-R-sulfoxide [extracellular space] => ADP [cytosol] + H+ [cytosol] + L-methionine-R-sulfoxide [cytosol] + phosphate [cytosol]. L-methionine R-oxide transport via ABC system, encoded by (E6A31_RS02460 or E6A31_RS02755 or UKI_RS10155 or UKI_RS10445) and unknown gene and (UKI_RS10150 or UKI_RS10440).
- ATP [cytosol] + H2O [cytosol] + L-methionine [extracellular space] => ADP [cytosol] + H+ [cytosol] + L-methionine [cytosol] + phosphate [cytosol]. L-methionine transport via ABC system, encoded by 1158648.3.1027_23.peg or 1158648.3.605_23.peg or 1158648.3.606_24.peg or 1158648.3.607_25.peg or 1158648.3.664_23.peg or 1158648.3.665_24.peg or 1158648.3.666_25.peg.
- Menaquinone 8 [cytosol] <=> Menaquinone 8 [extracellular space]. Menaquinone Secretion/ Uptake (Menaquinone 8), no gene assigned.
- D-Mannitol [extracellular space] + Phosphoenolpyruvate [cytosol] => D-Mannitol 1-phosphate [cytosol] + Pyruvate [cytosol]. mannitol transport via PEP:Pyr PTS, encoded by UKI_RS11875 and (UKI_RS09060 or UKI_RS09035) and (UKI_RS09035 or UKI_RS09060) and (UKI_RS14055 or UKI_RS09045 or UKI_RS09065) and unknown gene.
- ATP [cytosol] + H2O [cytosol] + Mn2+ [extracellular space] => ADP [cytosol] + H+ [cytosol] + Mn2+ [cytosol] + phosphate [cytosol]. manganese transport via ABC system (EC 3.6.3.35), encoded by (UKI_RS12565 or UKI_RS09810) and (UKI_RS12570 or UKI_RS09815) and (UKI_RS12555 or UKI_RS09805) and unknown gene.
- H+ [extracellular space] + Mn2+ [extracellular space] => H+ [cytosol] + Mn2+ [cytosol]. manganese transport in via proton symport, encoded by UKI_RS05420.
- Menaquinone 7 [cytosol] => Menaquinone 7 [extracellular space]. Menaquinone 7 secretion, no gene assigned.
- ATP [cytosol] + H2O [cytosol] + Nicotinate [extracellular space] => ADP [cytosol] + H+ [cytosol] + Nicotinate [cytosol] + phosphate [cytosol]. Nicotinic acid transport in via ABC transporter, encoded by 1158648.3.451.peg.
- H+ [extracellular space] + Sodium [cytosol] <=> H+ [cytosol] + Sodium [extracellular space]. Sodium Proton Antiporter (H:Na Is 1:1), encoded by (UKI_RS16695 or UKI_RS18330) or ((UKI_RS16695 or UKI_RS18330) and (nhaC or nhaC)).
- Ammonium [extracellular space] <=> Ammonium [cytosol]. Transport of Ammonium ion (EC 3.2.1.18), no gene assigned.
- O2 [extracellular space] => O2 [cytosol]. O2 transport in via diffusion, no gene assigned.
- ATP [cytosol] + H2O [cytosol] + Lead [cytosol] => ADP [cytosol] + H+ [cytosol] + Lead [extracellular space] + phosphate [cytosol]. Lead (Pb+2) ABC transporter, encoded by UKI_RS05095 or UKI_RS17675 or UKI_RS05065 or UKI_RS12015 or UKI_RS05070.
- ATP [cytosol] + H2O [cytosol] + phosphate [extracellular space] => ADP [cytosol] + H+ [cytosol] + 2 phosphate [cytosol]. phosphate transport via ABC system (EC 3.6.3.27), encoded by (UKI_RS05550 or UKI_RS05545) and (UKI_RS05565 or UKI_RS15100) and UKI_RS05555 and UKI_RS05560.
- ATP [cytosol] + H2O [cytosol] + (R)-Pantothenate [extracellular space] => ADP [cytosol] + H+ [cytosol] + phosphate [cytosol] + (R)-Pantothenate [cytosol]. Pantothenate transport via ECF transporter, encoded by 1158648.3.2072.peg or 1158648.3.713.peg.
- ATP [cytosol] + H2O [cytosol] + L-proline [extracellular space] => ADP [cytosol] + H+ [cytosol] + phosphate [cytosol] + L-proline [cytosol]. L-proline transport via ABC system, encoded by UKI_RS18120 or UKI_RS18125.
- ATP [cytosol] + H2O [cytosol] + Putrescine [extracellular space] => ADP [cytosol] + H+ [cytosol] + phosphate [cytosol] + Putrescine [cytosol]. Putrescine-ABC transport (EC 3.6.3.31), encoded by UKI_RS10710 and unknown genes and UKI_RS10700 and UKI_RS10695 and UKI_RS10705 and unknown gene.
- ATP [cytosol] + H2O [cytosol] + Ubiquinone-8 [extracellular space] => ADP [cytosol] + H+ [cytosol] + phosphate [cytosol] + Ubiquinone-8 [cytosol]. Ubiquinone-8 uptake via ABC transporter, no gene assigned.
- H+ [extracellular space] + Riboflavin [extracellular space] <=> H+ [cytosol] + Riboflavin [cytosol]. riboflavin transport in via proton symport reversible, encoded by UKI_RS18430.
- ATP [cytosol] + H2O [cytosol] + Riboflavin [extracellular space] => ADP [cytosol] + H+ [cytosol] + phosphate [cytosol] + Riboflavin [cytosol]. Riboflavin Transport (ATP Dependent), encoded by 1158648.3.2315.peg.
- Phosphoenolpyruvate [cytosol] + Salicin [extracellular space] => Pyruvate [cytosol] + Salicin 6-phosphate [cytosol]. salicin transport via PEP:Pyr PTS, encoded by (UKI_RS12485 or UKI_RS05395 or UKI_RS10225 or UKI_RS10350 or UKI_RS14145) and (UKI_RS12485 or UKI_RS05395 or UKI_RS14145 or UKI_RS10225 or UKI_RS10350) and UKI_RS11875 and (UKI_RS10350 or UKI_RS10225 or UKI_RS14145 or UKI_RS12485 or UKI_RS05395) and unknown gene.
- Phosphoenolpyruvate [cytosol] + D-glucitol [extracellular space] => Pyruvate [cytosol] + D-Sorbitol 6-phosphate [cytosol]. D sorbitol transport via PEPPyr PTS, encoded by unknown gene and (UKI_RS08985 or UKI_RS16330) and UKI_RS16320 and UKI_RS11875 and UKI_RS16315.
- H+ [extracellular space] + L-serine [extracellular space] <=> H+ [cytosol] + L-serine [cytosol]. L-serine reversible transport via proton symport, encoded by UKI_RS13990 or UKI_RS04765.
- ATP [cytosol] + H2O [cytosol] + Siroheme [extracellular space] => ADP [cytosol] + H+ [cytosol] + phosphate [cytosol] + Siroheme [cytosol]. Siroheme transport via ABC system, no gene assigned.
- H+ [extracellular space] + sulfate [extracellular space] <=> H+ [cytosol] + sulfate [cytosol]. sulfate transport in via proton symport, encoded by UKI_RS11020.
- ATP [cytosol] + H2O [cytosol] + Spermidine [extracellular space] => ADP [cytosol] + H+ [cytosol] + phosphate [cytosol] + Spermidine [cytosol]. spermidine transport via ABC system (EC 3.6.3.31), encoded by unknown gene and UKI_RS10710 and UKI_RS10695 and UKI_RS10700 and unknown gene and UKI_RS10705 and unknown gene.
- ATP [cytosol] + H2O [cytosol] + Stachyose [extracellular space] => ADP [cytosol] + H+ [cytosol] + phosphate [cytosol] + Stachyose [cytosol]. stachyose transport via ABC system (import), no gene assigned.
- H+ [extracellular space] + Succinate [extracellular space] <=> H+ [cytosol] + Succinate [cytosol]. succinate transport via proton symport, no gene assigned.
- Phosphoenolpyruvate [cytosol] + Sucrose [extracellular space] => Pyruvate [cytosol] + Sucrose 6-phosphate [cytosol]. sucrose transport via PEP:Pyr PTS (EC 2.7.1.69), encoded by UKI_RS11875 and (UKI_RS06830 or UKI_RS10505) and (UKI_RS10505 or UKI_RS06830) and unknown gene.
- ATP [cytosol] + H2O [cytosol] + Thiamin [extracellular space] => ADP [cytosol] + H+ [cytosol] + phosphate [cytosol] + Thiamin [cytosol]. thiamine transport via ABC system, encoded by 1158648.3.2247_25.peg or 1158648.3.2248_23.peg or 1158648.3.2249_24.peg.
- H+ [extracellular space] + L-threonine [extracellular space] <=> H+ [cytosol] + L-threonine [cytosol]. L-threonine reversible transport via proton symport, no gene assigned.
- Phosphoenolpyruvate [cytosol] + Trehalose [extracellular space] => Pyruvate [cytosol] + alpha,alpha-Trehalose 6-phosphate [cytosol]. trehalose transport via PEP:Pyr PTS (EC 2.7.1.69), encoded by unknown gene and UKI_RS11875 and UKI_RS04715 and UKI_RS04715.
- H+ [extracellular space] + L-tryptophan [extracellular space] <=> H+ [cytosol] + L-tryptophan [cytosol]. L-tryptophan reversible transport via proton symport, no gene assigned.
- H+ [extracellular space] + Tyramine [extracellular space] <=> H+ [cytosol] + Tyramine [cytosol]. Tyramine transport in via proton symport reversible, no gene assigned.
- H+ [extracellular space] + L-tyrosine [extracellular space] <=> H+ [cytosol] + L-tyrosine [cytosol]. L-tyrosine reversible transport via proton symport, encoded by 1158648.3.1403.peg or 1158648.3.1471.peg.
- H+ [extracellular space] + uracil [extracellular space] => H+ [cytosol] + uracil [cytosol]. uracil transport in via proton symport, encoded by UKI_RS17185.
- H+ [extracellular space] + L-valine [extracellular space] <=> H+ [cytosol] + L-valine [cytosol]. L-valine reversible transport via proton symport, encoded by UKI_RS04755 or UKI_RS05340.
- Sodium [extracellular space] + L-valine [extracellular space] => Sodium [cytosol] + L-valine [cytosol]. L-Valine Transport in via Sodium Symport, encoded by 1158648.3.172_27.peg.
- H+ [extracellular space] + Xanthine [extracellular space] => H+ [cytosol] + Xanthine [cytosol]. xanthine transport in via proton symport, encoded by 1158648.3.2214.peg.
- aldehydo-D-xylose [extracellular space] <=> aldehydo-D-xylose [cytosol]. D-Xylose Reversible Transport, encoded by UKI_RS08940.
- Chloride [extracellular space] <=> Chloride [cytosol]. Major Facilitator(MFS) TCDB:2.A.1.14.6, encoded by UKI_RS05165.
- 7-Aminoclonazepam [extracellular space] <=> 7-Aminoclonazepam [cytosol]. 7-Aminoclonazepam transport, reversible, hypothetical reaction, no gene assigned.
- 7-Amino Nitrozepam [extracellular space] <=> 7-Amino Nitrozepam [cytosol]. 7-Amino Nitrozepam transport, reversible, hypothetical reaction, no gene assigned.
- Chloramphenicol [extracellular space] <=> Chloramphenicol [cytosol]. Chloramphenicol transport, reversible, hypothetical reaction, no gene assigned.
- Clonazepam [extracellular space] <=> Clonazepam [cytosol]. Clonazepam transport, reversible, hypothetical reaction, no gene assigned.
- 1,4-Dihydroxy-2-naphthoate [extracellular space] <=> 1,4-Dihydroxy-2-naphthoate [cytosol]. Transport of 1,4-Dihydroxy-2-naphthoate, hypothetical reaction, no gene assigned.
- Nitrosochloramphenicol [extracellular space] <=> Nitrosochloramphenicol [cytosol]. Nitrosochloramphenicol transport, reversible, hypothetical reaction, no gene assigned.
- Nitrazepam, Benzalin, Neozepam [extracellular space] <=> Nitrazepam, Benzalin, Neozepam [cytosol]. Nitrazepam transport, reversible, hypothetical reaction, no gene assigned.
- ATP [cytosol] + Cu2+ [extracellular space] + H2O [cytosol] => ADP [cytosol] + Cu2+ [cytosol] + H+ [cytosol] + phosphate [cytosol]. Copper transport via ABC system (EC 3.6.3.4), encoded by UKI_RS05095 or UKI_RS17675 or UKI_RS05065 or copB or UKI_RS12015 or UKI_RS05070.
- ATP [cytosol] + Cu2+ [cytosol] + H2O [cytosol] => ADP [cytosol] + Cu2+ [extracellular space] + H+ [cytosol] + phosphate [cytosol]. Copper export via ATPase (EC 3.6.3, 3.6.3.4), encoded by UKI_RS17675 or UKI_RS05095 or UKI_RS05065 or UKI_RS12015 or copB or UKI_RS05070.
- ATP [cytosol] + Folate [cytosol] + H2O [cytosol] => ADP [cytosol] + Folate [extracellular space] + H+ [cytosol] + phosphate [cytosol]. Folate Transport by ABCa11, encoded by 1158648.3.103_27.peg or 1158648.3.104_27.peg or 1158648.3.105_26.peg or 1158648.3.2283_25.peg or 1158648.3.454_25.peg.
- Folate [extracellular space] + H+ [extracellular space] <=> Folate [cytosol] + H+ [cytosol]. Folate Transport via Proton Symport, no gene assigned.
- ATP [cytosol] + H2O [cytosol] + magnesium [extracellular space] => ADP [cytosol] + H+ [cytosol] + magnesium [cytosol] + phosphate [cytosol]. magnesium transport via ABC system (EC 3.6.3.2), no gene assigned.
- magnesium [cytosol] <=> magnesium [extracellular space]. magnesium transport in/out via permease (no H+), encoded by (WP_002296674.1 or E6A31_RS01125 or mgtE or E6A31_RS03450) or UKI_RS11140.
- ATP [cytosol] + H2O [cytosol] + D-ribose [cytosol] => ADP [cytosol] + H+ [cytosol] + phosphate [cytosol] + D-ribose [extracellular space]. D-ribose transport out via ABC system, encoded by unknown genes and UKI_RS14495 and unknown gene.
- ATP [cytosol] + H2O [cytosol] + D-ribose [extracellular space] => ADP [cytosol] + H+ [cytosol] + phosphate [cytosol] + D-ribose [cytosol]. D-ribose transport via ABC system (EC 3.6.3.17), encoded by unknown genes and UKI_RS14495 and unknown gene.

Subsystem: Transport, extracellular